KBase model GCF_000011225.1: Glycerolipid metabolism
Organism: Malacoplasma penetrans HF-2
3 reactions and 5 genes.
The model file names no subsystems; reactions are grouped by the subsystem or pathway that their identifiers have in BiGG, VMH, KEGG or MetaCyc, so a group may be only a fragment of its pathway.

1. ATP:glycerol 3-phosphotransferase, EC 2.7.1.30
   ATP + Glycerol <-> ADP + H+ + Glycerol-3-phosphate  (cytosol)
   Genes: MYPE_RS03300

2. Glycerol:NAD+ oxidoreductase, EC 1.1.1.-, 1.1.1.1, 1.1.1.21
   NAD + Glycerol <-> NADH + H+ + D-Glyceraldehyde  (cytosol)
   Genes: MYPE_RS02420 and MYPE_RS02725

3. D-Glyceraldehyde:NAD+ oxidoreductase, EC 1.2.1.3
   H2O + NAD + D-Glyceraldehyde -> NADH + 2 H+ + Glycerate  (cytosol)
   Genes: MYPE_RS02165 and MYPE_RS02070